Plasmodium falciparum 3D7_GCF_000002765.6.faa (wupeng1998/PEAR): Valine, leucine, and isoleucine metabolism
Organism: Plasmodium falciparum 3D7
20 reactions and 2 genes.
The model file names no subsystems; reactions are grouped by the subsystem or pathway that their identifiers have in BiGG, VMH, KEGG or MetaCyc, so a group may be only a fragment of its pathway.

reaction | equation | compartment | EC | gene rule | PMID
3-hydroxyisobutyryl-CoA hydrolase | (S)-3-Hydroxyisobutyryl-CoA + H2O → 3-Hydroxy-2-methylpropanoate + CoA + H+ | cytosol | 3.1.2.4 | XP_001350794.1 | -
Acyl CoA dehydrogenase  isobutyryl CoA | 2 Isobutyryl-CoA + O2 → 2 2-Methylprop-2-enoyl-CoA + 2 H2O | cytosol | 1.3.99.2 | - | -
Valine dehydrogenase | H2O + L-Isoleucine + NAD+ ⇌ (S)-3-Methyl-2-oxopentanoate + H+ + NADH + Ammonium | cytosol | - | - | -
Isoleucine transaminase | 2-Oxoglutarate + L-Isoleucine ⇌ (S)-3-Methyl-2-oxopentanoate + L-Glutamate | cytosol | 2.6.1.42 | XP_001348731.1 | -
Leucine transaminase | 2-Oxoglutarate + L-Leucine ⇌ 4-Methyl-2-oxopentanoate + L-Glutamate | cytosol | 2.6.1.42, 2.6.1.6, 2.6.1.67 | XP_001348731.1 | -
L leucine dehydrogenase | H2O + L-Leucine + NAD+ ⇌ 4-Methyl-2-oxopentanoate + H+ + NADH + Ammonium | cytosol | 1.4.1.9 | - | -
Valine transaminase | 2-Oxoglutarate + L-Valine ⇌ 3-Methyl-2-oxobutanoate + L-Glutamate | cytosol | 2.6.1.42, 2.6.1.6 | XP_001348731.1 | -
Valine-pyruvate aminotransferase | 3-Methyl-2-oxobutanoate + L-Alanine ⇌ Pyruvate + L-Valine | cytosol | 2.6.1.66 | - | -
2-aceto-2-hydroxybutanoate synthase | 2-Oxobutanoate + H+ + Pyruvate → (S)-2-Aceto-2-hydroxybutanoate + CO2 | cytosol | 2.2.1.6 | - | -
Ketol-acid reductoisomerase (2-Acetolactate) | (S)-2-Aceto-2-hydroxybutanoate + H+ + NADPH ⇌ (R)-2,3-Dihydroxy-3-methylpentanoate + NADP+ | cytosol | 1.1.1.86 | - | -
Dihydroxy-acid dehydratase (2,3-dihydroxy-3-methylpentanoate) | (R)-2,3-Dihydroxy-3-methylpentanoate → (S)-3-Methyl-2-oxopentanoate + H2O | cytosol | 4.2.1.9 | - | -
Acetolactate synthase | H+ + 2 Pyruvate → (S)-2-Acetolactate + CO2 | cytosol | 2.2.1.6 | - | -
Ketol-acid reductoisomerase (2,3-dihydroxy-3-methylbutanoate) | (R)-2,3-Dihydroxy-3-methylbutanoate + NADP+ ⇌ (S)-2-Acetolactate + H+ + NADPH | cytosol | 1.1.1.383, 1.1.1.86 | - | -
2-isopropylmalate synthase | 3-Methyl-2-oxobutanoate + Acetyl-CoA + H2O → 3-Carboxy-3-hydroxy-4-methylpentanoate + CoA + H+ | cytosol | 2.3.3.13 | - | -
2-isopropylmalate hydratase | 2-Isopropylmaleate + H2O ⇌ 3-Carboxy-3-hydroxy-4-methylpentanoate | cytosol | 4.2.1.33 | - | -
Dihydroxy-acid dehydratase (2,3-dihydroxy-3-methylbutanoate) | (R)-2,3-Dihydroxy-3-methylbutanoate → 3-Methyl-2-oxobutanoate + H2O | cytosol | 4.2.1.9 | - | -
3-isopropylmalate dehydrogenase | 3-Carboxy-2-hydroxy-4-methylpentanoate + NAD+ → 3-Carboxy-4-methyl-2-oxopentanoate + H+ + NADH | cytosol | 1.1.1.85 | - | -
2-Oxo-4-methyl-3-carboxypentanoate decarboxylation | 3-Carboxy-4-methyl-2-oxopentanoate + H+ → 4-Methyl-2-oxopentanoate + CO2 | cytosol | 1.1.1.85 | - | -
3-isopropylmalate dehydratase | 3-Carboxy-2-hydroxy-4-methylpentanoate ⇌ 2-Isopropylmaleate + H2O | cytosol | 4.2.1.33 | - | -
L-threonine deaminase | L-Threonine → 2-Oxobutanoate + Ammonium | cytosol | 4.3.1.19 | - | -